# RNA degradation - Helicobacter pylori oki128
KEGG pathway hpyd03018
Organism: Helicobacter pylori oki128 (Prokaryotes > Bacteria > Campylobacterota > Helicobacter)
The steps and any description are KEGG's general ones. This genome's genes are matched to them by orthology.
Class: Genetic Information Processing > Folding, sorting and degradation

The correct processing, quality control and turnover of cellular RNA molecules are critical to many aspects in the expression of genetic information. In eukaryotes, two major pathways of mRNA decay exist and both pathways are initiated by poly(A) shortening of the mRNA. In the 5' to 3' pathway, this is followed by decapping which then permits the 5' to 3' exonucleolytic degradation of transcripts. In the 3' to 5' pathway, the exosome, a large multisubunit complex, plays a key role. The exosome exists in archaeal cells, too. In bacteria, endoribonuclease E, a key enzyme involved in RNA decay and processing, organizes a protein complex called degradosome. RNase E or R interacts with the phosphate-dependent exoribonuclease polynucleotide phosphorylase, DEAD-box helicases, and additional factors in the RNA-degrading complex.

## Genes
- HPOKI128_05900: RNA pyrophosphohydrolase [K08311; EC 3.6.1.-]
- eno (HPOKI128_00860): enolase [K01689; EC 4.2.1.11]
- HPOKI128_05835: polynucleotide phosphorylase [K00962; EC 2.7.7.8]
- HPOKI128_07675: ribonuclease R [K12573; EC 3.1.13.1]
- HPOKI128_01355: DEAD/DEAH box helicase [K05592; EC 5.6.2.7]
- HPOKI128_02605: transcription termination factor Rho [K03628]
- HPOKI128_03625: ribonuclease Y [K18682; EC 3.1.-.-]
- HPOKI128_06870: ribonuclease J [K12574; EC 3.1.-.-]
- dnaK (HPOKI128_00630): molecular chaperone DnaK [K04043]
- groEL (HPOKI128_06000): molecular chaperone GroEL [K04077; EC 5.6.1.7]
- HPOKI128_02280: polyphosphate kinase [K00937; EC 2.7.4.1]
- HPOKI128_03055: poly(A) polymerase [K00970; EC 2.7.7.19]
